Organism: Escherichia coli O6:H1 (strain CFT073 / ATCC 700928 / UPEC)
Category: Metabolite Pathway / Metabolic
Propagated by homology from SMP0641429

Summary
Phospholipids are membrane components in E. coli. The major phospholipids of E. coli are phosphatidylethanolamine, phosphatidylglycerol, and cardiolipin. All phospholipids contain sn-glycerol-3-phosphate esterified with fatty acids at the sn-1 and sn-2 positions. The reaction starts from a glycerone phosphate (dihydroxyacetone phosphate) produced in glycolysis. The glycerone phosphate is transformed into an sn-glycerol 3-phosphate (glycerol 3 phosphate) by NADPH-driven glycerol-3-phosphate dehydrogenase. sn-Glycerol 3-phosphate is transformed to a 1-acyl-sn-glycerol 3-phosphate (lysophosphatidic acid). This can be achieved by an sn-glycerol-3-phosphate acyltransferase that interacts either with a long-chain acyl-CoA or with an acyl-[acp]. The 1-acyl-sn-glycerol 3-phosphate is transformed into a 1,2-diacyl-sn-glycerol 3-phosphate (phosphatidic acid) through a 1-acylglycerol-3-phosphate O-acyltransferase. This compound is then converted into a CPD-diacylglycerol through a CTP phosphatidate cytididyltransferase. CPD-diacylglycerol can be transformed either into an L-1-phosphatidylserine or an L-1-phosphatidylglycerol-phosphate through a phosphatidylserine synthase or a phosphatidylglycerophosphate synthase, respectively. The L-1-phosphatidylserine transforms into L-1-phosphatidylethanolamine through a phosphatidylserine decarboxylase. On the other hand, L-1-phosphatidylglycerol-phosphate gets transformed into an L-1-phosphatidyl-glycerol through a phosphatidylglycerophosphatase. These 2 products combine to produce a cardiolipin and an ethanolamine. The L-1 phosphatidyl-glycerol can also interact with cardiolipin synthase resulting in a glycerol and a cardiolipin.

References
PMID 8041620, PMID 9278503, PMID 16738553, PMID 10074094, PMID 6251087, PMID 6997313, PMID 1557036, PMID 2995358, PMID 2002065, PMID 9205837, PMID 3042771, PMID 7610040, PMID 2846511, PMID 8940025, PMID 9097039, PMID 2846510, PMID 8905232

Pathway: Cardiolipin Biosynthesis CL(16:0/16:1(9Z)/16:1(9Z)/14:0) (SMP0672145)